One subsystem of Path2Models BMID000000142207, a genome-scale metabolic model of Anabaena sp. 90: 1 reaction and 1 gene.
The model assigns no subsystems; reactions are grouped by the KEGG pathway of their KEGG reaction, so a group may be only a fragment of its pathway. Arrows are two-way because the pipeline did not curate directions.

1. chorismate hydroxymutase, EC 5.4.4.2, 5.4.99.6
   chorismate(2-) <-> isochorismate(2-)  (intracellular)
   Genes: ANA_C12892
   KEGG R01717

Subsystem: Biosynthesis of siderophore group nonribosomal peptides